# De Novo Triacylglycerol Biosynthesis TG(20:0/18:3(6Z,9Z,12Z)/20:3(8Z,11Z,14Z)) (SMP0033755, PW034657)

Organism: Homo sapiens
Category: Metabolic

## Description
A triglyceride (TG, triacylglycerol, TAG, or triacylglyceride) is an ester derived from glycerol and three fatty acids. Triglycerides are the main constituents of body fat in humans and other animals, as well as vegetable fat. They are also present in the blood to enable the bidirectional transference of adipose fat and blood glucose from the liver, and are a major component of human skin oils. (Wikipedia) De novo biosynthesis of triglycerides is also known as the phosphatidic acid pathway, and it is mainly associated with the liver and adipose tissue. All membrane-localized enzymes are coloured dark green in the image. First, dihydroxyacetone phosphate (or glycerone phosphate) from glycolysis is used by the cytosolic enzyme glycerol-3-phosphate dehydrogenase [NAD(+)] to synthesize sn-glycerol 3-phosphate. Second, the mitochondrial outer membrane enzyme glycerol-3-phosphate acyltransferase esterifies an acyl-group to the sn-1 position of sn-glycerol 3-phosphate to form 1-acyl-sn-glycerol 3-phosphate (lysophosphatidic acid or LPA). The next three steps are localized to the endoplasmic reticulum membrane. The enzyme 1-acyl-sn-glycerol-3-phosphate acyltransferase converts LPA into phosphatidic acid (1,2-diacyl-sn-glycerol 3-phosphate) by esterifying an acyl-group to the sn-2 position of the glycerol backbone. Next, magnesium-dependent phosphatidate phosphatase catalyzes the conversion of phosphatidic acid into diacylglycerol. Last, the enzyme diacylglycerol O-acyltransferase synthesizes triacylglycerol from diacylglycerol and a fatty acyl-CoA.

## Proteins
Glycerol-3-phosphate acyltransferase 1, mitochondrial (GPAM, Q9HCL2); Glycerol-3-phosphate dehydrogenase [NAD(+)], cytoplasmic (GPD1, P21695); 1-acyl-sn-glycerol-3-phosphate acyltransferase alpha (AGPAT1, Q99943); Diacylglycerol O-acyltransferase 1 (DGAT1, O75907); Phosphatidate phosphatase LPIN1 (LPIN1, Q14693)

## Metabolites
Coenzyme A; DG(20:0/18:3(6Z,9Z,12Z)/0:0); Dihomo-gamma-Linolenoyl-CoA; Dihydroxyacetone phosphate; Eicosanoyl-CoA; Glycerol 3-phosphate; Hydrogen Ion; LPA(20:0/0:0); NAD; NADH; PA(20:0/18:3(6Z,9Z,12Z)); Phosphate; TG(20:0/18:3(6Z,9Z,12Z)/20:3(8Z,11Z,14Z)); Water; gamma-Linolenoyl-CoA

## Steps
1. NADH + Dihydroxyacetone phosphate + Hydrogen Ion => NAD + Glycerol 3-phosphate; catalyst: Glycerol-3-phosphate dehydrogenase [NAD(+)], cytoplasmic (GPD1)
2. Eicosanoyl-CoA + Glycerol 3-phosphate => Coenzyme A + LPA(20:0/0:0); catalyst: Glycerol-3-phosphate acyltransferase 1, mitochondrial (GPAM)
3. LPA(20:0/0:0) + gamma-Linolenoyl-CoA => Coenzyme A + PA(20:0/18:3(6Z,9Z,12Z)); catalyst: 1-acyl-sn-glycerol-3-phosphate acyltransferase alpha (AGPAT1)
4. Water + PA(20:0/18:3(6Z,9Z,12Z)) => Phosphate + DG(20:0/18:3(6Z,9Z,12Z)/0:0); catalyst: Phosphatidate phosphatase LPIN1 (LPIN1)
5. Dihomo-gamma-Linolenoyl-CoA + DG(20:0/18:3(6Z,9Z,12Z)/0:0) => Coenzyme A + TG(20:0/18:3(6Z,9Z,12Z)/20:3(8Z,11Z,14Z)); catalyst: Diacylglycerol O-acyltransferase 1 (DGAT1)

## Linked pathways
Glycolysis via Dihydroxyacetone phosphate

## References
PMID 18238778, PMID 21873652, PMID 16214399, PMID 8944226, PMID 24549054, PMID 7772607, PMID 14702039, PMID 17974005